Valine, leucine and isoleucine biosynthesis in Clostridium beijerinckii ATCC 35702
Subsystem of Clostridium_beijerinckii_ATCC_35702_SA-1_SEED_model (marcelo-nd/bacarena_DF), a genome-scale metabolic model of Clostridium beijerinckii ATCC 35702. It holds 7 reactions and 7 genes.
The model file names no subsystems; reactions are grouped by the subsystem or pathway that their identifiers have in BiGG, VMH, KEGG or MetaCyc, so a group may be only a fragment of its pathway.

1. acetyl CoA 3 methyl 2 oxobutanoate C acetyltransferase thioester hydrolysing carboxymethyl forming (rxn00902_c0), EC 2.3.3.13, 4.1.3.12
   H2O + Acetyl-CoA + 3-Methyl-2-oxobutanoate -> CoA + H+ + 2-Isopropylmalate  (cytosol_0)
   Genes: fig|864803.3.peg.2268

2. 2-Isopropylmalate hydro-lyase (rxn02789_c0), EC 4.2.1.33
   2-Isopropylmalate <-> H2O + 2-Isopropylmaleate  (cytosol_0)
   Genes: fig|864803.3.peg.224 or fig|864803.3.peg.223 or (fig|864803.3.peg.223 and fig|864803.3.peg.224)

3. 3-Isopropylmalate hydro-lyase (rxn02811_c0), EC 4.2.1.33
   3-Isopropylmalate <-> H2O + 2-Isopropylmaleate  (cytosol_0)
   Genes: fig|864803.3.peg.224 or fig|864803.3.peg.223 or (fig|864803.3.peg.223 and fig|864803.3.peg.224)

4. 3-Isopropylmalate:NAD+ oxidoreductase (rxn03062_c0), EC 1.1.1.85
   NAD + 3-Isopropylmalate <-> NADH + H+ + 2-isopropyl-3-oxosuccinate  (cytosol_0)
   Genes: fig|864803.3.peg.225 or fig|864803.3.peg.225

5. 2-Oxo-4-methyl-3-carboxypentanoate decarboxylation (rxn01208_c0)
   H+ + 2-isopropyl-3-oxosuccinate -> CO2 + 4MOP  (cytosol_0)
   Genes: fig|864803.3.peg.225

6. 2 3 Dihydroxy 3 methylpentanoate hydro lyase (rxn03437_c0), EC 4.2.1.9
   2,3-Dihydroxy-3-methylvalerate -> H2O + 3MOP  (cytosol_0)
   Genes: fig|864803.3.peg.4335 or fig|864803.3.peg.1574 or fig|864803.3.peg.4303

7. 2R 3S 3 methylmalate NAD plus oxidoreductase (rxn00735_c0), EC 1.1.1.85
   NADH + CO2 + 2-Oxobutyrate <-> NAD + D-erythro-3-Methylmalate  (cytosol_0)
   Genes: fig|864803.3.peg.225

Genes: fig|864803.3.peg.2268, fig|864803.3.peg.224, fig|864803.3.peg.223, fig|864803.3.peg.225, fig|864803.3.peg.4335, fig|864803.3.peg.1574, fig|864803.3.peg.4303